Pyruvate metabolism in Streptococcus criceti
Subsystem of Streptococcus_criceti_MAG_01_testmultiplegenomes (TheMEMOLab/SalmonMicrobialGenomeAtlas_SMGA), a genome-scale metabolic model of Streptococcus criceti. It holds 16 reactions and 28 genes.

reaction | equation | compartment | EC | gene rule | PMID
acetaldehyde dehydrogenase (acetylating) | Acetaldehyde + CoA + NAD+ <-> Acetyl-CoA + H+ + NADH | cytosol | 1.2.1.10 | (Streptococcus_criceti_MAG_01__testmultiplegenomes.RAST.CDS.230 or Streptococcus_criceti_MAG_01__testmultiplegenomes.RAST.CDS.638 or Streptococcus_criceti_MAG_01__testmultiplegenomes.RAST.CDS.1399 or Streptococcus_criceti_MAG_01__testmultiplegenomes.RAST.CDS.1398) or Streptococcus_criceti_MAG_01__testmultiplegenomes.RAST.CDS.638 | -
Acetyl-CoA:carbon-dioxide ligase (ADP-forming) | Acetyl-CoA + Carboxybiotin-carboxyl-carrier protein -> Holocarboxylase (biotin covalent bound to Lys residue of apoC) + Malonyl-CoA | cytosol | - | Streptococcus_criceti_MAG_01__testmultiplegenomes.RAST.CDS.989 and Streptococcus_criceti_MAG_01__testmultiplegenomes.RAST.CDS.988 | -
phosphotransacetylase | Acetyl-CoA + phosphate <-> Acetyl phosphate + CoA | cytosol | 2.3.1.8 | Streptococcus_criceti_MAG_01__testmultiplegenomes.RAST.CDS.876 | -
acetate kinase | Acetate + ATP <-> Acetyl phosphate + ADP | cytosol | 2.7.2.1, 2.7.2.15 | Streptococcus_criceti_MAG_01__testmultiplegenomes.RAST.CDS.1612 | -
acylphosphatase (2) | Acetyl phosphate + H2O -> Acetate + H+ + phosphate | cytosol | 3.6.1.7 | Streptococcus_criceti_MAG_01__testmultiplegenomes.RAST.CDS.969 | -
alcohol dehydrogenase (glycerol) | D-Glyceraldehyde + H+ + NADH <-> Glycerol + NAD+ | cytosol | 1.1.1.21, 1.1.1.72 | Streptococcus_criceti_MAG_01__testmultiplegenomes.RAST.CDS.230 or Streptococcus_criceti_MAG_01__testmultiplegenomes.RAST.CDS.638 or Streptococcus_criceti_MAG_01__testmultiplegenomes.RAST.CDS.1399 or Streptococcus_criceti_MAG_01__testmultiplegenomes.RAST.CDS.1398 | -
alcohol dehydrogenase Propanal | H+ + NADH + Propanal <-> NAD+ + 1-Propanol | cytosol | - | Streptococcus_criceti_MAG_01__testmultiplegenomes.RAST.CDS.230 or Streptococcus_criceti_MAG_01__testmultiplegenomes.RAST.CDS.638 or Streptococcus_criceti_MAG_01__testmultiplegenomes.RAST.CDS.1399 or Streptococcus_criceti_MAG_01__testmultiplegenomes.RAST.CDS.1398 | -
L-Lactate dehydrogenase (ubiquinone) | L-lactate + Ubiquinone-8 -> Pyruvate + Ubiquinol-8 | cytosol | 1.1.2.3 | Streptococcus_criceti_MAG_01__testmultiplegenomes.RAST.CDS.2078 or Streptococcus_criceti_MAG_01__testmultiplegenomes.RAST.CDS.1440 | -
2-aceto-2-hydroxybutanoate synthase | 2-Oxobutanoate + H+ + Pyruvate -> (S)-2-Aceto-2-hydroxybutanoate + CO2 | cytosol | 2.2.1.6 | Streptococcus_criceti_MAG_01__testmultiplegenomes.RAST.CDS.2362 or Streptococcus_criceti_MAG_01__testmultiplegenomes.RAST.CDS.2342 or Streptococcus_criceti_MAG_01__testmultiplegenomes.RAST.CDS.2341 | -
pyruvate dehydrogenase | CoA + NAD+ + Pyruvate -> Acetyl-CoA + CO2 + NADH | cytosol | 1.2.1, 1.2.1.51, 1.2.4.1 | Streptococcus_criceti_MAG_01__testmultiplegenomes.RAST.CDS.1508 or Streptococcus_criceti_MAG_01__testmultiplegenomes.RAST.CDS.1507 or Streptococcus_criceti_MAG_01__testmultiplegenomes.RAST.CDS.1505 or Streptococcus_criceti_MAG_01__testmultiplegenomes.RAST.CDS.1506 | -
pyruvate formate lyase | CoA + Pyruvate -> Acetyl-CoA + Formate | cytosol | 2.3.1.54 | Streptococcus_criceti_MAG_01__testmultiplegenomes.RAST.CDS.1661 | -
L-Lactate dehydrogenase (menaquinone) | L-lactate + Menaquinone 8 -> Menaquinol 8 + Pyruvate | cytosol | 1.1.2.3 | Streptococcus_criceti_MAG_01__testmultiplegenomes.RAST.CDS.2078 or Streptococcus_criceti_MAG_01__testmultiplegenomes.RAST.CDS.1440 | -
phosphoenolpyruvate carboxylase, reversible | H+ + Oxaloacetate + phosphate <-> CO2 + H2O + Phosphoenolpyruvate | cytosol | - | Streptococcus_criceti_MAG_01__testmultiplegenomes.RAST.CDS.155 | -
Dihydroxyacetone phosphotransferase | glycerone + Phosphoenolpyruvate -> Dihydroxyacetone phosphate + Pyruvate | cytosol | 2.7.1.121 | Streptococcus_criceti_MAG_01__testmultiplegenomes.RAST.CDS.1528 or (Streptococcus_criceti_MAG_01__testmultiplegenomes.RAST.CDS.441 or Streptococcus_criceti_MAG_01__testmultiplegenomes.RAST.CDS.1286) or (Streptococcus_criceti_MAG_01__testmultiplegenomes.RAST.CDS.1286 or Streptococcus_criceti_MAG_01__testmultiplegenomes.RAST.CDS.441) or (Streptococcus_criceti_MAG_01__testmultiplegenomes.RAST.CDS.442 or Streptococcus_criceti_MAG_01__testmultiplegenomes.RAST.CDS.1287) or Streptococcus_criceti_MAG_01__testmultiplegenomes.RAST.CDS.1288 | -
Hydroxyacylglutathione Hydrolase | H2O + (R)-S-lactoylglutathionate(1-) -> Reduced glutathione + H+ + D-lactate | cytosol | 3.1.2.6 | Streptococcus_criceti_MAG_01__testmultiplegenomes.RAST.CDS.1895 | -
Lactoylglutathione Lyase | Reduced glutathione + methylglyoxal -> (R)-S-lactoylglutathionate(1-) | cytosol | 4.4.1.5 | Streptococcus_criceti_MAG_01__testmultiplegenomes.RAST.CDS.502 | -

Genes: Streptococcus_criceti_MAG_01__testmultiplegenomes.RAST.CDS.230, Streptococcus_criceti_MAG_01__testmultiplegenomes.RAST.CDS.638, Streptococcus_criceti_MAG_01__testmultiplegenomes.RAST.CDS.1399, Streptococcus_criceti_MAG_01__testmultiplegenomes.RAST.CDS.1398, Streptococcus_criceti_MAG_01__testmultiplegenomes.RAST.CDS.989, Streptococcus_criceti_MAG_01__testmultiplegenomes.RAST.CDS.988, Streptococcus_criceti_MAG_01__testmultiplegenomes.RAST.CDS.2362, Streptococcus_criceti_MAG_01__testmultiplegenomes.RAST.CDS.2342, Streptococcus_criceti_MAG_01__testmultiplegenomes.RAST.CDS.2341, Streptococcus_criceti_MAG_01__testmultiplegenomes.RAST.CDS.1612, Streptococcus_criceti_MAG_01__testmultiplegenomes.RAST.CDS.969, Streptococcus_criceti_MAG_01__testmultiplegenomes.RAST.CDS.1528, Streptococcus_criceti_MAG_01__testmultiplegenomes.RAST.CDS.441, Streptococcus_criceti_MAG_01__testmultiplegenomes.RAST.CDS.1286, Streptococcus_criceti_MAG_01__testmultiplegenomes.RAST.CDS.442, Streptococcus_criceti_MAG_01__testmultiplegenomes.RAST.CDS.1287, Streptococcus_criceti_MAG_01__testmultiplegenomes.RAST.CDS.1288, Streptococcus_criceti_MAG_01__testmultiplegenomes.RAST.CDS.1895, Streptococcus_criceti_MAG_01__testmultiplegenomes.RAST.CDS.502, Streptococcus_criceti_MAG_01__testmultiplegenomes.RAST.CDS.2078, Streptococcus_criceti_MAG_01__testmultiplegenomes.RAST.CDS.1440, Streptococcus_criceti_MAG_01__testmultiplegenomes.RAST.CDS.1508, Streptococcus_criceti_MAG_01__testmultiplegenomes.RAST.CDS.1507, Streptococcus_criceti_MAG_01__testmultiplegenomes.RAST.CDS.1505, Streptococcus_criceti_MAG_01__testmultiplegenomes.RAST.CDS.1506, Streptococcus_criceti_MAG_01__testmultiplegenomes.RAST.CDS.1661, Streptococcus_criceti_MAG_01__testmultiplegenomes.RAST.CDS.155, Streptococcus_criceti_MAG_01__testmultiplegenomes.RAST.CDS.876